Galactose metabolism in Eubacterium rectale DSM 17629
Subsystem of Path2Models BMID000000142384, a genome-scale metabolic model of Eubacterium rectale DSM 17629. It holds 15 reactions and 15 genes.
The model assigns no subsystems; reactions are grouped by the KEGG pathway of their KEGG reaction, so a group may be only a fragment of its pathway. Arrows are two-way because the pipeline did not curate directions.

1. alpha-D-Glucose 1-phosphate 1,6-phosphomutase, EC 5.4.2.10, 5.4.2.2, 5.4.2.5, 5.4.2.6, 5.4.2.8
   alpha-D-glucose 6-phosphate(2-) ⇌ alpha-D-glucose 1-phosphate(2-)  (intracellular)
   Genes: EUR_25390

2. UDP-glucose:alpha-D-galactose-1-phosphate uridylyltransferase, EC 2.7.7.12
   alpha-D-galactose 1-phosphate(2-) + UDP-D-glucose(2-) ⇌ alpha-D-glucose 1-phosphate(2-) + UDP-alpha-D-galactose  (intracellular)
   Genes: EUR_23360

3. UDP-glucose 4-epimerase, EC 5.1.3.2
   UDP-D-glucose(2-) ⇌ UDP-alpha-D-galactose  (intracellular)
   Genes: EUR_15920

4. UTP:alpha-D-galactose-1-phosphate uridylyltransferase, EC 2.7.7.10
   H(+) + diphosphate(3-) + UDP-alpha-D-galactose ⇌ H(+) + UTP (3-) + alpha-D-galactose 1-phosphate(2-)  (intracellular)
   Genes: EUR_23360

5. ATP:D-galactose 1-phosphotransferase, EC 2.7.1.6
   H(+) + alpha-D-galactose 1-phosphate(2-) + ADP ⇌ ATP + D-galactopyranose  (intracellular)
   Genes: EUR_23350

6. Galactan galactohydrolase, EC 3.2.1.23
   H2O + galactan ⇌ galactan + D-galactopyranose  (intracellular)
   Genes: EUR_22830 or EUR_26760

7. UTP:D-Tagatose 6-phosphate 1-phosphotransferase, EC 2.7.1.11
   2 H(+) + D-tagatose 1,6-bisphosphate + UDP ⇌ UTP (3-) + D-tagatofuranose 6-phosphate(2-)  (intracellular)
   Genes: EUR_20890 or EUR_28010 or EUR_32140

8. ATP:D-tagatose-6-phosphate 1-phosphotransferase, EC 2.7.1.11, 2.7.1.144, 2.7.1.145, 2.7.1.56
   H(+) + D-tagatose 1,6-bisphosphate + ADP ⇌ ATP + D-tagatofuranose 6-phosphate(2-)  (intracellular)
   Genes: EUR_20890 or EUR_28010 or EUR_32140

9. CTP:D-Tagatose 6-phosphate 1-phosphotransferase, EC 2.7.1.11
   2 H(+) + D-tagatose 1,6-bisphosphate + CDP ⇌ CTP(3-) + D-tagatofuranose 6-phosphate(2-)  (intracellular)
   Genes: EUR_20890 or EUR_28010 or EUR_32140

10. ITP:D-Tagatose 6-phosphate 1-phosphotransferase, EC 2.7.1.11
   2 H(+) + D-tagatose 1,6-bisphosphate + IDP ⇌ ITP(3-) + D-tagatofuranose 6-phosphate(2-)  (intracellular)
   Genes: EUR_20890 or EUR_28010 or EUR_32140

11. ATP:alpha-D-glucose 6-phosphotransferase, EC 2.7.1.1, 2.7.1.2
   H(+) + alpha-D-glucose 6-phosphate(2-) + ADP ⇌ ATP + alpha-D-glucose  (intracellular)
   Genes: EUR_08420

12. alpha-D-Glucose 6-phosphate phosphohydrolase, EC 3.1.3.9
   H2O + alpha-D-glucose 6-phosphate(2-) ⇌ phosphate + alpha-D-glucose  (intracellular)
   Genes: EUR_08420

13. Stachyose fructohydrolase, EC 3.2.1.26
   stachyose + H2O ⇌ beta-D-fructofuranose + manninotriose  (intracellular)
   Genes: EUR_31590 or EUR_31800

14. sucrose glucohydrolase, EC 3.2.1.10, 3.2.1.20, 3.2.1.26, 3.2.1.48
   sucrose + H2O ⇌ beta-D-fructofuranose + D-glucopyranose  (intracellular)
   Genes: EUR_01450 or EUR_25550 or EUR_19480

15. Raffinose fructohydrolase, EC 3.2.1.26
   H2O + raffinose ⇌ melibiose + beta-D-fructofuranose  (intracellular)
   Genes: EUR_31590 or EUR_31800

Genes: EUR_25390, EUR_08420, EUR_20890, EUR_28010, EUR_32140, EUR_31590, EUR_31800, EUR_01450, EUR_25550, EUR_19480, EUR_15920, EUR_23360, EUR_23350, EUR_22830, EUR_26760